Model Exported from COBRA Toolbox (emilpaulitz/PCM): SLIME pseudo reaction (part 1 of 2)
Organism: an organism or community that the file does not name
210 reactions.

1. SLIME reaction (SLIMEr_1063)
   [GP0401] PG(18:1(9Z)/16:0), prokaryotic [chloroplastMembrane] -> FA 16:0 chain [chloroplast] + FA 18:1(9Z) chain [chloroplast] + PG backbone [chloroplast]

2. SLIME reaction [lipid pseudoreaction - chain] (SLIMEr_1639)
   FA 16:0 chain + FA 16:1(7Z) chain + FA 16:2(7Z,10Z) chain + FA 16:3(7Z,10Z,13Z) chain + FA 18:0 chain + FA 18:1(9Z) chain + FA 18:2(9Z,12Z) chain + FA 18:3(9Z,12Z,15Z) chain + Chlorophyll-a chain + Chlorophyll-b chain + Phytyl chain -> Lipid chain  (chloroplast)

3. SLIME reaction [merge] (SLIMEr_1640)
   Lipid backbone + Lipid chain -> Lipid  (chloroplast)

4. SLIME reaction [lipid pseudoreaction - backbone] (SLIMEr_1638)
   CDP-DG C34 backbone + Chlorophyll backbone + DG backbone + DGDG backbone + fatty acid backbone + LPA backbone + MGDG backbone + MGMG backbone + PA backbone + PC backbone + PG backbone + PGP backbone + SQDG backbone + TG backbone -> Lipid backbone  (chloroplast)

5. SLIME reaction (SLIMEr_1064)
   [GP0401] PG(18:1(9Z)/16:1(3E)), prokaryotic [chloroplastMembrane] -> FA 16:1(7Z) chain [chloroplast] + FA 18:1(9Z) chain [chloroplast] + PG backbone [chloroplast]

6. SLIME reaction (SLIMEr_1065)
   [GP0401] PG(18:2(9Z,12Z)/16:1(3E)), prokaryotic [chloroplastMembrane] -> FA 16:1(7Z) chain [chloroplast] + FA 18:2(9Z,12Z) chain [chloroplast] + PG backbone [chloroplast]

7. SLIME reaction (SLIMEr_1066)
   [GP0401] PG(18:3(9Z,12Z,15Z)/16:1(3E)), prokaryotic [chloroplastMembrane] -> FA 16:1(7Z) chain [chloroplast] + FA 18:3(9Z,12Z,15Z) chain [chloroplast] + PG backbone [chloroplast]

8. SLIME reaction (SLIMEr_1067)
   [GP0501] PGP(18:1(9Z)/16:0), prokaryotic [chloroplastMembrane] -> FA 16:0 chain [chloroplast] + FA 18:1(9Z) chain [chloroplast] + PGP backbone [chloroplast]

9. SLIME reaction (SLIMEr_1273)
   [GL0501] SQDG(16:0/18:2(9Z,12Z)), eukaryotic [chloroplastMembrane] -> FA 16:0 chain [chloroplast] + FA 18:2(9Z,12Z) chain [chloroplast] + SQDG backbone [chloroplast]

10. SLIME reaction (SLIMEr_1274)
   [GL0501] SQDG(16:0/18:3(9Z,12Z,15Z)), eukaryotic [chloroplastMembrane] -> FA 16:0 chain [chloroplast] + FA 18:3(9Z,12Z,15Z) chain [chloroplast] + SQDG backbone [chloroplast]

11. SLIME reaction (SLIMEr_1275)
   [GL0501] SQDG(18:1(9Z)/16:0), prokaryotic [chloroplastMembrane] -> FA 16:0 chain [chloroplast] + FA 18:1(9Z) chain [chloroplast] + SQDG backbone [chloroplast]

12. SLIME reaction (SLIMEr_1276)
   [GL0501] SQDG(18:2(9Z,12Z)/16:0), prokaryotic [chloroplastMembrane] -> FA 16:0 chain [chloroplast] + FA 18:2(9Z,12Z) chain [chloroplast] + SQDG backbone [chloroplast]

13. SLIME reaction (SLIMEr_1277)
   [GL0501] SQDG(18:3(9Z,12Z,15Z)/16:0), prokaryotic [chloroplastMembrane] -> FA 16:0 chain [chloroplast] + FA 18:3(9Z,12Z,15Z) chain [chloroplast] + SQDG backbone [chloroplast]

14. SLIME reaction (SLIMEr_1281)
   [GL0301] TG(16:0/16:0/16:0) [plastoglobuli] -> 3 FA 16:0 chain [chloroplast] + TG backbone [chloroplast]

15. SLIME reaction (SLIMEr_1591)
   TG backbone + TG backbone + TG backbone + TG backbone -> TG backbone  (chloroplast)

16. SLIME reaction (SLIMEr_1282)
   [GL0301] TG(16:0_16:0_16:1(7Z)) [plastoglobuli] -> 2 FA 16:0 chain [chloroplast] + FA 16:1(7Z) chain [chloroplast] + TG backbone [chloroplast]

17. SLIME reaction (SLIMEr_1283)
   [GL0301] TG(16:0_16:1(7Z)_16:1(7Z)) [plastoglobuli] -> FA 16:0 chain [chloroplast] + 2 FA 16:1(7Z) chain [chloroplast] + TG backbone [chloroplast]

18. SLIME reaction (SLIMEr_1284)
   [GL0301] TG(16:0/16:0/16:2(7Z,10Z)) [plastoglobuli] -> 2 FA 16:0 chain [chloroplast] + FA 16:2(7Z,10Z) chain [chloroplast] + TG backbone [chloroplast]

19. SLIME reaction (SLIMEr_1285)
   [GL0301] TG(16:0_16:1(7Z)_16:2(7Z,10Z)) [plastoglobuli] -> FA 16:0 chain [chloroplast] + FA 16:1(7Z) chain [chloroplast] + FA 16:2(7Z,10Z) chain [chloroplast] + TG backbone [chloroplast]

20. SLIME reaction (SLIMEr_1286)
   [GL0301] TG(16:1(7Z)/16:1(7Z)/16:1(7Z)) [plastoglobuli] -> 3 FA 16:1(7Z) chain [chloroplast] + TG backbone [chloroplast]

21. SLIME reaction (SLIMEr_1287)
   [GL0301] TG(16:0/16:0/16:3(7Z,10Z,13Z)) [plastoglobuli] -> 2 FA 16:0 chain [chloroplast] + FA 16:3(7Z,10Z,13Z) chain [chloroplast] + TG backbone [chloroplast]

22. SLIME reaction (SLIMEr_1288)
   [GL0301] TG(16:2(7Z,10Z)/16:2(7Z,10Z)/16:0) [plastoglobuli] -> FA 16:0 chain [chloroplast] + 2 FA 16:2(7Z,10Z) chain [chloroplast] + TG backbone [chloroplast]

23. SLIME reaction (SLIMEr_1289)
   [GL0301] TG(16:1(7Z)_16:1(7Z)_16:2(7Z,10Z)) [plastoglobuli] -> 2 FA 16:1(7Z) chain [chloroplast] + FA 16:2(7Z,10Z) chain [chloroplast] + TG backbone [chloroplast]

24. SLIME reaction (SLIMEr_1290)
   [GL0301] TG(16:1(7Z)/16:0/16:3(7Z,10Z,13Z)) [plastoglobuli] -> FA 16:0 chain [chloroplast] + FA 16:1(7Z) chain [chloroplast] + FA 16:3(7Z,10Z,13Z) chain [chloroplast] + TG backbone [chloroplast]

25. SLIME reaction (SLIMEr_1291)
   [GL0301] TG(16:2(7Z,10Z)/16:3(7Z,10Z,13Z)/16:0) [plastoglobuli] -> FA 16:0 chain [chloroplast] + FA 16:2(7Z,10Z) chain [chloroplast] + FA 16:3(7Z,10Z,13Z) chain [chloroplast] + TG backbone [chloroplast]

26. SLIME reaction (SLIMEr_1292)
   [GL0301] TG(16:1(7Z)_16:2(7Z,10Z)_16:2(7Z,10Z)) [plastoglobuli] -> FA 16:1(7Z) chain [chloroplast] + 2 FA 16:2(7Z,10Z) chain [chloroplast] + TG backbone [chloroplast]

27. SLIME reaction (SLIMEr_1293)
   [GL0301] TG(16:1(7Z)/16:1(7Z)/16:3(7Z,10Z,13Z)) [plastoglobuli] -> 2 FA 16:1(7Z) chain [chloroplast] + FA 16:3(7Z,10Z,13Z) chain [chloroplast] + TG backbone [chloroplast]

28. SLIME reaction (SLIMEr_1294)
   [GL0301] TG(16:1(7Z)_16:2(7Z,10Z)_16:3(7Z,10Z,13Z)) [plastoglobuli] -> FA 16:1(7Z) chain [chloroplast] + FA 16:2(7Z,10Z) chain [chloroplast] + FA 16:3(7Z,10Z,13Z) chain [chloroplast] + TG backbone [chloroplast]

29. SLIME reaction (SLIMEr_1295)
   [GL0301] TG(16:2(7Z,10Z)/16:2(7Z,10Z)/16:2(7Z,10Z)) [plastoglobuli] -> 3 FA 16:2(7Z,10Z) chain [chloroplast] + TG backbone [chloroplast]

30. SLIME reaction (SLIMEr_1296)
   [GL0301] TG(16:2(7Z,10Z)_16:2(7Z,10Z)_16:3(7Z,10Z,13Z)) [plastoglobuli] -> 2 FA 16:2(7Z,10Z) chain [chloroplast] + FA 16:3(7Z,10Z,13Z) chain [chloroplast] + TG backbone [chloroplast]

31. SLIME reaction (SLIMEr_1297)
   [GL0301] TG(16:2(7Z,10Z)/16:3(7Z,10Z,13Z)/16:3(7Z,10Z,13Z)) [plastoglobuli] -> FA 16:2(7Z,10Z) chain [chloroplast] + 2 FA 16:3(7Z,10Z,13Z) chain [chloroplast] + TG backbone [chloroplast]

32. SLIME reaction (SLIMEr_1299)
   [GL0301] TG(16:0/16:0/18:0) [plastoglobuli] -> 2 FA 16:0 chain [chloroplast] + FA 18:0 chain [chloroplast] + TG backbone [chloroplast]

33. SLIME reaction (SLIMEr_1301)
   [GL0301] TG(16:0_16:0_18:1(9Z)) [plastoglobuli] -> 2 FA 16:0 chain [chloroplast] + FA 18:1(9Z) chain [chloroplast] + TG backbone [chloroplast]

34. SLIME reaction (SLIMEr_1302)
   [GL0301] TG(16:1(7Z)/16:0/18:0) [plastoglobuli] -> FA 16:0 chain [chloroplast] + FA 16:1(7Z) chain [chloroplast] + FA 18:0 chain [chloroplast] + TG backbone [chloroplast]

35. SLIME reaction (SLIMEr_1304)
   [GL0301] TG(16:0_16:1(7Z)_18:1(9Z)) [plastoglobuli] -> FA 16:0 chain [chloroplast] + FA 16:1(7Z) chain [chloroplast] + FA 18:1(9Z) chain [chloroplast] + TG backbone [chloroplast]

36. SLIME reaction (SLIMEr_1305)
   [GL0301] TG(16:1(7Z)/16:1(7Z)/18:0) [plastoglobuli] -> 2 FA 16:1(7Z) chain [chloroplast] + FA 18:0 chain [chloroplast] + TG backbone [chloroplast]

37. SLIME reaction (SLIMEr_1306)
   [GL0301] TG(16:0/16:0/18:2(9Z,12Z)) [plastoglobuli] -> 2 FA 16:0 chain [chloroplast] + FA 18:2(9Z,12Z) chain [chloroplast] + TG backbone [chloroplast]

38. SLIME reaction (SLIMEr_1308)
   [GL0301] TG(16:0_16:0_18:3(9Z,12Z,15Z)) [plastoglobuli] -> 2 FA 16:0 chain [chloroplast] + FA 18:3(9Z,12Z,15Z) chain [chloroplast] + TG backbone [chloroplast]

39. SLIME reaction (SLIMEr_1309)
   [GL0301] TG(16:0_16:2(7Z,10Z)_18:1(9Z)) [plastoglobuli] -> FA 16:0 chain [chloroplast] + FA 16:2(7Z,10Z) chain [chloroplast] + FA 18:1(9Z) chain [chloroplast] + TG backbone [chloroplast]

40. SLIME reaction (SLIMEr_1310)
   [GL0301] TG(16:0_16:1(7Z)_18:2(9Z,12Z)) [plastoglobuli] -> FA 16:0 chain [chloroplast] + FA 16:1(7Z) chain [chloroplast] + FA 18:2(9Z,12Z) chain [chloroplast] + TG backbone [chloroplast]

41. SLIME reaction (SLIMEr_1311)
   [GL0301] TG(16:1(7Z)_16:1(7Z)_18:1(9Z)) [plastoglobuli] -> 2 FA 16:1(7Z) chain [chloroplast] + FA 18:1(9Z) chain [chloroplast] + TG backbone [chloroplast]

42. SLIME reaction (SLIMEr_1312)
   [GL0301] TG(16:1(7Z)/16:2(7Z,10Z)/18:0) [plastoglobuli] -> FA 16:1(7Z) chain [chloroplast] + FA 16:2(7Z,10Z) chain [chloroplast] + FA 18:0 chain [chloroplast] + TG backbone [chloroplast]

43. SLIME reaction (SLIMEr_1313)
   [GL0301] TG(18:2(9Z,12Z)/16:2(7Z,10Z)/16:0) [plastoglobuli] -> FA 16:0 chain [chloroplast] + FA 16:2(7Z,10Z) chain [chloroplast] + FA 18:2(9Z,12Z) chain [chloroplast] + TG backbone [chloroplast]

44. SLIME reaction (SLIMEr_1314)
   [GL0301] TG(16:0_16:1(7Z)_18:3(9Z,12Z,15Z)) [plastoglobuli] -> FA 16:0 chain [chloroplast] + FA 16:1(7Z) chain [chloroplast] + FA 18:3(9Z,12Z,15Z) chain [chloroplast] + TG backbone [chloroplast]

45. SLIME reaction (SLIMEr_1315)
   [GL0301] TG(16:1(7Z)_16:2(7Z,10Z)_18:1(9Z)) [plastoglobuli] -> FA 16:1(7Z) chain [chloroplast] + FA 16:2(7Z,10Z) chain [chloroplast] + FA 18:1(9Z) chain [chloroplast] + TG backbone [chloroplast]

46. SLIME reaction (SLIMEr_1316)
   [GL0301] TG(16:1(7Z)_16:1(7Z)_18:2(9Z,12Z)) [plastoglobuli] -> 2 FA 16:1(7Z) chain [chloroplast] + FA 18:2(9Z,12Z) chain [chloroplast] + TG backbone [chloroplast]

47. SLIME reaction (SLIMEr_1317)
   [GL0301] TG(18:1(9Z)/16:0/16:3(7Z,10Z,13Z)) [plastoglobuli] -> FA 16:0 chain [chloroplast] + FA 16:3(7Z,10Z,13Z) chain [chloroplast] + FA 18:1(9Z) chain [chloroplast] + TG backbone [chloroplast]

48. SLIME reaction (SLIMEr_1318)
   [GL0301] TG(16:2(7Z,10Z)/16:2(7Z,10Z)/18:0) [plastoglobuli] -> 2 FA 16:2(7Z,10Z) chain [chloroplast] + FA 18:0 chain [chloroplast] + TG backbone [chloroplast]

49. SLIME reaction (SLIMEr_1319)
   [GL0301] TG(18:2(9Z,12Z)/16:3(7Z,10Z,13Z)/16:0) [plastoglobuli] -> FA 16:0 chain [chloroplast] + FA 16:3(7Z,10Z,13Z) chain [chloroplast] + FA 18:2(9Z,12Z) chain [chloroplast] + TG backbone [chloroplast]

50. SLIME reaction (SLIMEr_1320)
   [GL0301] TG(16:0_16:2(7Z,10Z)_18:3(9Z,12Z,15Z)) [plastoglobuli] -> FA 16:0 chain [chloroplast] + FA 16:2(7Z,10Z) chain [chloroplast] + FA 18:3(9Z,12Z,15Z) chain [chloroplast] + TG backbone [chloroplast]

51. SLIME reaction (SLIMEr_1321)
   [GL0301] TG(16:1(7Z)_16:2(7Z,10Z)_18:2(9Z,12Z)) [plastoglobuli] -> FA 16:1(7Z) chain [chloroplast] + FA 16:2(7Z,10Z) chain [chloroplast] + FA 18:2(9Z,12Z) chain [chloroplast] + TG backbone [chloroplast]

52. SLIME reaction (SLIMEr_1322)
   [GL0301] TG(16:2(7Z,10Z)_16:2(7Z,10Z)_18:1(9Z)) [plastoglobuli] -> 2 FA 16:2(7Z,10Z) chain [chloroplast] + FA 18:1(9Z) chain [chloroplast] + TG backbone [chloroplast]

53. SLIME reaction (SLIMEr_1323)
   [GL0301] TG(18:1(9Z)/16:1(7Z)/16:3(7Z,10Z,13Z)) [plastoglobuli] -> FA 16:1(7Z) chain [chloroplast] + FA 16:3(7Z,10Z,13Z) chain [chloroplast] + FA 18:1(9Z) chain [chloroplast] + TG backbone [chloroplast]

54. SLIME reaction (SLIMEr_1324)
   [GL0301] TG(16:2(7Z,10Z)/16:3(7Z,10Z,13Z)/18:0) [plastoglobuli] -> FA 16:2(7Z,10Z) chain [chloroplast] + FA 16:3(7Z,10Z,13Z) chain [chloroplast] + FA 18:0 chain [chloroplast] + TG backbone [chloroplast]

55. SLIME reaction (SLIMEr_1325)
   [GL0301] TG(16:1(7Z)/16:1(7Z)/18:3(9Z,12Z,15Z)) [plastoglobuli] -> 2 FA 16:1(7Z) chain [chloroplast] + FA 18:3(9Z,12Z,15Z) chain [chloroplast] + TG backbone [chloroplast]

56. SLIME reaction (SLIMEr_1326)
   [GL0301] TG(16:0_16:3(7Z,10Z,13Z)_18:3(9Z,12Z,15Z)) [plastoglobuli] -> FA 16:0 chain [chloroplast] + FA 16:3(7Z,10Z,13Z) chain [chloroplast] + FA 18:3(9Z,12Z,15Z) chain [chloroplast] + TG backbone [chloroplast]

57. SLIME reaction (SLIMEr_1327)
   [GL0301] TG(16:1(7Z)_16:3(7Z,10Z,13Z)_18:2(9Z,12Z)) [plastoglobuli] -> FA 16:1(7Z) chain [chloroplast] + FA 16:3(7Z,10Z,13Z) chain [chloroplast] + FA 18:2(9Z,12Z) chain [chloroplast] + TG backbone [chloroplast]

58. SLIME reaction (SLIMEr_1328)
   [GL0301] TG(16:1(7Z)_16:2(7Z,10Z)_18:3(9Z,12Z,15Z)) [plastoglobuli] -> FA 16:1(7Z) chain [chloroplast] + FA 16:2(7Z,10Z) chain [chloroplast] + FA 18:3(9Z,12Z,15Z) chain [chloroplast] + TG backbone [chloroplast]

59. SLIME reaction (SLIMEr_1329)
   [GL0301] TG(16:2(7Z,10Z)_16:2(7Z,10Z)_18:2(9Z,12Z)) [plastoglobuli] -> 2 FA 16:2(7Z,10Z) chain [chloroplast] + FA 18:2(9Z,12Z) chain [chloroplast] + TG backbone [chloroplast]

60. SLIME reaction (SLIMEr_1330)
   [GL0301] TG(16:2(7Z,10Z)_16:3(7Z,10Z,13Z)_18:1(9Z)) [plastoglobuli] -> FA 16:2(7Z,10Z) chain [chloroplast] + FA 16:3(7Z,10Z,13Z) chain [chloroplast] + FA 18:1(9Z) chain [chloroplast] + TG backbone [chloroplast]

61. SLIME reaction (SLIMEr_1331)
   [GL0301] TG(18:3(9Z,12Z,15Z)/16:3(7Z,10Z,13Z)/16:1(7Z)) [plastoglobuli] -> FA 16:1(7Z) chain [chloroplast] + FA 16:3(7Z,10Z,13Z) chain [chloroplast] + FA 18:3(9Z,12Z,15Z) chain [chloroplast] + TG backbone [chloroplast]

62. SLIME reaction (SLIMEr_1332)
   [GL0301] TG(16:2(7Z,10Z)_16:3(7Z,10Z,13Z)_18:2(9Z,12Z)) [plastoglobuli] -> FA 16:2(7Z,10Z) chain [chloroplast] + FA 16:3(7Z,10Z,13Z) chain [chloroplast] + FA 18:2(9Z,12Z) chain [chloroplast] + TG backbone [chloroplast]

63. SLIME reaction (SLIMEr_1333)
   [GL0301] TG(16:2(7Z,10Z)_16:2(7Z,10Z)_18:3(9Z,12Z,15Z)) [plastoglobuli] -> 2 FA 16:2(7Z,10Z) chain [chloroplast] + FA 18:3(9Z,12Z,15Z) chain [chloroplast] + TG backbone [chloroplast]

64. SLIME reaction (SLIMEr_1334)
   [GL0301] TG(16:2(7Z,10Z)_16:3(7Z,10Z,13Z)_18:3(9Z,12Z,15Z)) [plastoglobuli] -> FA 16:2(7Z,10Z) chain [chloroplast] + FA 16:3(7Z,10Z,13Z) chain [chloroplast] + FA 18:3(9Z,12Z,15Z) chain [chloroplast] + TG backbone [chloroplast]

65. SLIME reaction (SLIMEr_1335)
   [GL0301] TG(18:2(9Z,12Z)/16:3(7Z,10Z,13Z)/16:3(7Z,10Z,13Z)) [plastoglobuli] -> 2 FA 16:3(7Z,10Z,13Z) chain [chloroplast] + FA 18:2(9Z,12Z) chain [chloroplast] + TG backbone [chloroplast]

66. SLIME reaction (SLIMEr_1336)
   [GL0301] TG(18:3(9Z,12Z,15Z)/16:3(7Z,10Z,13Z)/16:3(7Z,10Z,13Z)) [plastoglobuli] -> 2 FA 16:3(7Z,10Z,13Z) chain [chloroplast] + FA 18:3(9Z,12Z,15Z) chain [chloroplast] + TG backbone [chloroplast]

67. SLIME reaction (SLIMEr_1339)
   [GL0301] TG(18:1(9Z)/16:0/18:0) [plastoglobuli] -> FA 16:0 chain [chloroplast] + FA 18:0 chain [chloroplast] + FA 18:1(9Z) chain [chloroplast] + TG backbone [chloroplast]

68. SLIME reaction (SLIMEr_1343)
   [GL0301] TG(18:1(9Z)/16:1(7Z)/18:0) [plastoglobuli] -> FA 16:1(7Z) chain [chloroplast] + FA 18:0 chain [chloroplast] + FA 18:1(9Z) chain [chloroplast] + TG backbone [chloroplast]

69. SLIME reaction (SLIMEr_1345)
   [GL0301] TG(18:1(9Z)/16:0/18:1(9Z)) [plastoglobuli] -> FA 16:0 chain [chloroplast] + 2 FA 18:1(9Z) chain [chloroplast] + TG backbone [chloroplast]

70. SLIME reaction (SLIMEr_1348)
   [GL0301] TG(16:0_18:1(9Z)_18:2(9Z,12Z)) [plastoglobuli] -> FA 16:0 chain [chloroplast] + FA 18:1(9Z) chain [chloroplast] + FA 18:2(9Z,12Z) chain [chloroplast] + TG backbone [chloroplast]

71. SLIME reaction (SLIMEr_1350)
   [GL0301] TG(16:0/18:3(9Z,12Z,15Z)/18:0) [plastoglobuli] -> FA 16:0 chain [chloroplast] + FA 18:0 chain [chloroplast] + FA 18:3(9Z,12Z,15Z) chain [chloroplast] + TG backbone [chloroplast]

72. SLIME reaction (SLIMEr_1351)
   [GL0301] TG(18:1(9Z)/16:2(7Z,10Z)/18:0) [plastoglobuli] -> FA 16:2(7Z,10Z) chain [chloroplast] + FA 18:0 chain [chloroplast] + FA 18:1(9Z) chain [chloroplast] + TG backbone [chloroplast]

73. SLIME reaction (SLIMEr_1352)
   [GL0301] TG(18:2(9Z,12Z)/16:1(7Z)/18:0) [plastoglobuli] -> FA 16:1(7Z) chain [chloroplast] + FA 18:0 chain [chloroplast] + FA 18:2(9Z,12Z) chain [chloroplast] + TG backbone [chloroplast]

74. SLIME reaction (SLIMEr_1353)
   [GL0301] TG(18:1(9Z)/16:1(7Z)/18:1(9Z)) [plastoglobuli] -> FA 16:1(7Z) chain [chloroplast] + 2 FA 18:1(9Z) chain [chloroplast] + TG backbone [chloroplast]

75. SLIME reaction (SLIMEr_1355)
   [GL0301] TG(18:2(9Z,12Z)/18:2(9Z,12Z)/16:0) [plastoglobuli] -> FA 16:0 chain [chloroplast] + 2 FA 18:2(9Z,12Z) chain [chloroplast] + TG backbone [chloroplast]

76. SLIME reaction (SLIMEr_1357)
   [GL0301] TG(16:1(7Z)_18:1(9Z)_18:2(9Z,12Z)) [plastoglobuli] -> FA 16:1(7Z) chain [chloroplast] + FA 18:1(9Z) chain [chloroplast] + FA 18:2(9Z,12Z) chain [chloroplast] + TG backbone [chloroplast]

77. SLIME reaction (SLIMEr_1358)
   [GL0301] TG(18:2(9Z,12Z)/16:2(7Z,10Z)/18:0) [plastoglobuli] -> FA 16:2(7Z,10Z) chain [chloroplast] + FA 18:0 chain [chloroplast] + FA 18:2(9Z,12Z) chain [chloroplast] + TG backbone [chloroplast]

78. SLIME reaction (SLIMEr_1359)
   [GL0301] TG(16:0_18:1(9Z)_18:3(9Z,12Z,15Z)) [plastoglobuli] -> FA 16:0 chain [chloroplast] + FA 18:1(9Z) chain [chloroplast] + FA 18:3(9Z,12Z,15Z) chain [chloroplast] + TG backbone [chloroplast]

79. SLIME reaction (SLIMEr_1360)
   [GL0301] TG(18:1(9Z)/16:2(7Z,10Z)/18:1(9Z)) [plastoglobuli] -> FA 16:2(7Z,10Z) chain [chloroplast] + 2 FA 18:1(9Z) chain [chloroplast] + TG backbone [chloroplast]

80. SLIME reaction (SLIMEr_1362)
   [GL0301] TG(16:0_18:2(9Z,12Z)_18:3(9Z,12Z,15Z)) [plastoglobuli] -> FA 16:0 chain [chloroplast] + FA 18:2(9Z,12Z) chain [chloroplast] + FA 18:3(9Z,12Z,15Z) chain [chloroplast] + TG backbone [chloroplast]

81. SLIME reaction (SLIMEr_1363)
   [GL0301] TG(16:1(7Z)_18:2(9Z,12Z)_18:2(9Z,12Z)) [plastoglobuli] -> FA 16:1(7Z) chain [chloroplast] + 2 FA 18:2(9Z,12Z) chain [chloroplast] + TG backbone [chloroplast]

82. SLIME reaction (SLIMEr_1364)
   [GL0301] TG(16:2(7Z,10Z)_18:1(9Z)_18:2(9Z,12Z)) [plastoglobuli] -> FA 16:2(7Z,10Z) chain [chloroplast] + FA 18:1(9Z) chain [chloroplast] + FA 18:2(9Z,12Z) chain [chloroplast] + TG backbone [chloroplast]

83. SLIME reaction (SLIMEr_1365)
   [GL0301] TG(18:2(9Z,12Z)/16:3(7Z,10Z,13Z)/18:0) [plastoglobuli] -> FA 16:3(7Z,10Z,13Z) chain [chloroplast] + FA 18:0 chain [chloroplast] + FA 18:2(9Z,12Z) chain [chloroplast] + TG backbone [chloroplast]

84. SLIME reaction (SLIMEr_1366)
   [GL0301] TG(18:3(9Z,12Z,15Z)/16:2(7Z,10Z)/18:0) [plastoglobuli] -> FA 16:2(7Z,10Z) chain [chloroplast] + FA 18:0 chain [chloroplast] + FA 18:3(9Z,12Z,15Z) chain [chloroplast] + TG backbone [chloroplast]

85. SLIME reaction (SLIMEr_1367)
   [GL0301] TG(18:1(9Z)/16:1(7Z)/18:3(9Z,12Z,15Z)) [plastoglobuli] -> FA 16:1(7Z) chain [chloroplast] + FA 18:1(9Z) chain [chloroplast] + FA 18:3(9Z,12Z,15Z) chain [chloroplast] + TG backbone [chloroplast]

86. SLIME reaction (SLIMEr_1369)
   [GL0301] TG(16:0_18:3(9Z,12Z,15Z)_18:3(9Z,12Z,15Z)) [plastoglobuli] -> FA 16:0 chain [chloroplast] + 2 FA 18:3(9Z,12Z,15Z) chain [chloroplast] + TG backbone [chloroplast]

87. SLIME reaction (SLIMEr_1370)
   [GL0301] TG(16:1(7Z)_18:2(9Z,12Z)_18:3(9Z,12Z,15Z)) [plastoglobuli] -> FA 16:1(7Z) chain [chloroplast] + FA 18:2(9Z,12Z) chain [chloroplast] + FA 18:3(9Z,12Z,15Z) chain [chloroplast] + TG backbone [chloroplast]

88. SLIME reaction (SLIMEr_1371)
   [GL0301] TG(16:2(7Z,10Z)_18:2(9Z,12Z)_18:2(9Z,12Z)) [plastoglobuli] -> FA 16:2(7Z,10Z) chain [chloroplast] + 2 FA 18:2(9Z,12Z) chain [chloroplast] + TG backbone [chloroplast]

89. SLIME reaction (SLIMEr_1372)
   [GL0301] TG(16:3(7Z,10Z,13Z)_18:1(9Z)_18:2(9Z,12Z)) [plastoglobuli] -> FA 16:3(7Z,10Z,13Z) chain [chloroplast] + FA 18:1(9Z) chain [chloroplast] + FA 18:2(9Z,12Z) chain [chloroplast] + TG backbone [chloroplast]

90. SLIME reaction (SLIMEr_1373)
   [GL0301] TG(18:3(9Z,12Z,15Z)/16:3(7Z,10Z,13Z)/18:0) [plastoglobuli] -> FA 16:3(7Z,10Z,13Z) chain [chloroplast] + FA 18:0 chain [chloroplast] + FA 18:3(9Z,12Z,15Z) chain [chloroplast] + TG backbone [chloroplast]

91. SLIME reaction (SLIMEr_1374)
   [GL0301] TG(16:2(7Z,10Z)_18:1(9Z)_18:3(9Z,12Z,15Z)) [plastoglobuli] -> FA 16:2(7Z,10Z) chain [chloroplast] + FA 18:1(9Z) chain [chloroplast] + FA 18:3(9Z,12Z,15Z) chain [chloroplast] + TG backbone [chloroplast]

92. SLIME reaction (SLIMEr_1375)
   [GL0301] TG(18:3(9Z,12Z,15Z)/18:3(9Z,12Z,15Z)/16:1(7Z)) [plastoglobuli] -> FA 16:1(7Z) chain [chloroplast] + 2 FA 18:3(9Z,12Z,15Z) chain [chloroplast] + TG backbone [chloroplast]

93. SLIME reaction (SLIMEr_1376)
   [GL0301] TG(16:2(7Z,10Z)_18:2(9Z,12Z)_18:3(9Z,12Z,15Z)) [plastoglobuli] -> FA 16:2(7Z,10Z) chain [chloroplast] + FA 18:2(9Z,12Z) chain [chloroplast] + FA 18:3(9Z,12Z,15Z) chain [chloroplast] + TG backbone [chloroplast]

94. SLIME reaction (SLIMEr_1377)
   [GL0301] TG(16:3(7Z,10Z,13Z)_18:2(9Z,12Z)_18:2(9Z,12Z)) [plastoglobuli] -> FA 16:3(7Z,10Z,13Z) chain [chloroplast] + 2 FA 18:2(9Z,12Z) chain [chloroplast] + TG backbone [chloroplast]

95. SLIME reaction (SLIMEr_1378)
   [GL0301] TG(18:3(9Z,12Z,15Z)/16:3(7Z,10Z,13Z)/18:1(9Z)) [plastoglobuli] -> FA 16:3(7Z,10Z,13Z) chain [chloroplast] + FA 18:1(9Z) chain [chloroplast] + FA 18:3(9Z,12Z,15Z) chain [chloroplast] + TG backbone [chloroplast]

96. SLIME reaction (SLIMEr_1379)
   [GL0301] TG(16:2(7Z,10Z)_18:3(9Z,12Z,15Z)_18:3(9Z,12Z,15Z)) [plastoglobuli] -> FA 16:2(7Z,10Z) chain [chloroplast] + 2 FA 18:3(9Z,12Z,15Z) chain [chloroplast] + TG backbone [chloroplast]

97. SLIME reaction (SLIMEr_1380)
   [GL0301] TG(16:3(7Z,10Z,13Z)_18:2(9Z,12Z)_18:3(9Z,12Z,15Z)) [plastoglobuli] -> FA 16:3(7Z,10Z,13Z) chain [chloroplast] + FA 18:2(9Z,12Z) chain [chloroplast] + FA 18:3(9Z,12Z,15Z) chain [chloroplast] + TG backbone [chloroplast]

98. SLIME reaction (SLIMEr_1381)
   [GL0301] TG(16:3(7Z,10Z,13Z)_18:3(9Z,12Z,15Z)_18:3(9Z,12Z,15Z)) [plastoglobuli] -> FA 16:3(7Z,10Z,13Z) chain [chloroplast] + 2 FA 18:3(9Z,12Z,15Z) chain [chloroplast] + TG backbone [chloroplast]